One subsystem of SRR9222464.asm1 (Gibbons-Lab/2021_microbiome_course_data), a genome-scale metabolic model of an organism or community that the file does not name: 6 reactions and 3 genes.
The model file names no subsystems; reactions are grouped by the subsystem or pathway that their identifiers have in BiGG, VMH, KEGG or MetaCyc, so a group may be only a fragment of its pathway.

- DAMP + DATP <-> 2 DADP in the cytosol. Adenylate kinase (d form), encoded by k141_177_63. MetaNetX MNXR95454.
- ADPglucose + H2O -> AMP + D-Glucose 1-phosphate + 2 H+ in the cytosol. ADPglucose diphosphatase (EC 3.6.1.13, 3.6.1.21, 3.6.1.9), encoded by k141_25_27. KEGG R00951; MetaNetX MNXR95478.
- H2O + 3'-Phosphoadenylyl sulfate -> Adenosine 5'-phosphosulfate + Phosphate in the cytosol. 3'-Phospho-5'-adenylyl sulfate 3'-phosphohydrolase (EC 3.1.3.7), no gene assigned. KEGG R00508; MetaNetX MNXR96322.
- CMP + CTP <-> 2 CDP in the cytosol. Adenylate kinase, encoded by k141_177_63. MetaNetX MNXR96876.
- CTP + DCMP <-> CDP + DCDP in the cytosol. Adenylate kinase, encoded by k141_177_63. MetaNetX MNXR97054.
- DUDP + H2O -> DUMP + H+ + Phosphate in the cytosol. Nucleoside-diphosphatase (dUDP) (EC 3.6.1.23), encoded by k141_12_103. MetaNetX MNXR101932.

Genes: k141_177_63, k141_25_27, k141_12_103

Subsystem: Nucleotides